One subsystem of AGORA2 Escherichia coli STEC O31, a genome-scale metabolic model of Escherichia coli STEC O31, version 2.01: 15 reactions and 11 genes.

reaction | equation | compartment | EC | gene rule | PMID
4-hydroxy-tetrahydrodipicolinate synthase | L-Aspartate 4-semialdehyde + Pyruvate <-> 4-hydroxy-tetrahydrodipicolinate + H2O + H+ | cytosol | - | 754081.3.2714.peg | -
4-hydroxy-tetrahydrodipicolinate reductase | 4-hydroxy-tetrahydrodipicolinate + H+ + NADH <-> H2O + NAD+ + 2,3,4,5-Tetrahydrodipicolinate | cytosol | - | 754081.3.5008.peg | -
tetrahydrodipicolinate succinylase | H2O + Succinyl-CoA + 2,3,4,5-Tetrahydrodipicolinate -> CoA + N-Succinyl-2-L-amino-6-oxoheptanedioate | cytosol | 2.3.1.117 | 754081.3.96.peg | -
succinyldiaminopimelate transaminase | 2-Oxoglutarate + N-Succinyl-LL-2,6-diaminoheptanedioate <-> L-glutamate + N-Succinyl-2-L-amino-6-oxoheptanedioate | cytosol | 2.6.1.17 | 754081.3.3667_8.peg | -
5-aminopentanoate:2-oxoglutarate aminotransferase | 5-Aminopentanoate + 2-Oxoglutarate <-> L-glutamate + 5-Oxopentanoate | cytosol | 2.6.1.48 | - | -
glutarate-semialdehyde:NAD+ oxidoreductase | H2O + NAD+ + 5-Oxopentanoate <-> Glutarate + 2 H+ + NADH | cytosol | 1.2.1.20 | - | -
glutaryl-CoA synthetase | ATP + CoA + Glutarate -> ADP + glutaryl-CoA(5-) + phosphate | cytosol | 6.2.1.6 | - | -
N-acetyl-L,L-diaminopimelate deacetylase | H2O + N6-Acetyl-LL-2,6-diaminoheptanedioate <-> LL-2,6-Diaminoheptanedioate + Acetate | cytosol | 3.5.1.47 | 754081.3.4245_17.peg | -
diaminopimelate epimerase | LL-2,6-Diaminoheptanedioate <-> meso-2,6-Diaminoheptanedioate | cytosol | 5.1.1.7 | BE44_RS04165 | -
diaminopimelate decarboxylase | meso-2,6-Diaminoheptanedioate + H+ -> CO2 + L-lysine | cytosol | 4.1.1.20 | 754081.3.2417_21.peg | -
Lysine 2,3-aminomutase (EC 5.4.3.2) | L-lysine <-> (3S)-3,6-Diaminohexanoate | cytosol | 5.4.3.2 | BE44_RS02375 | -
lysine decarboxylase | H+ + L-lysine -> 1,5-Diaminopentane + CO2 | cytosol | 4.1.1.18 | BE44_RS02450 or BE44_RS23135 | -
Cadaverine aminotranferase | 1,5-Diaminopentane + 2-Oxoglutarate -> L-glutamate + H2O + H+ + Piperideine | cytosol | - | - | -
Piperideine dehydrogenase | 2 H2O + NAD+ + Piperideine -> 5-Aminopentanoate + H+ + NADH | cytosol | 1.5.1 | - | -
succinyl-diaminopimelate desuccinylase | H2O + N-Succinyl-LL-2,6-diaminoheptanedioate -> LL-2,6-Diaminoheptanedioate + Succinate | cytosol | 3.5.1.18 | 754081.3.2705.peg | -

Subsystem: Lysine metabolism